Arginine and Proline Metabolism in Lactococcus cremoris subsp. cremoris MG1363
Subsystem of Model Exported from COBRA Toolbox (NiravBhattLab/Agenti_AI_for_COBRA), a genome-scale metabolic model of Lactococcus cremoris subsp. cremoris MG1363. It holds 4 reactions.

1. acetylornithine deacetylase, EC 3.5.1.14, 3.5.1.16
   H2O + N2 Acetyl L ornithine -> Acetate + L_Ornithine  (cytoplasm)

2. ornithine carbamoyltransferase, EC 2.1.3.3
   L_Ornithine + Carbamoyl_phosphate <-> H + Phosphate + L_Citrulline  (cytoplasm)

3. Arginyl tRNA synthetase, EC 6.1.1.19
   ATP + L_Arginine + tRNA Arg -> H + AMP + Diphosphate + L Arginyl tRNA Arg  (cytoplasm)

4. Carbamate kinase reversible
   ATP + CO2 + Ammonium <-> ADP + 2 H + Carbamoyl_phosphate  (cytoplasm)